Model Exported from COBRA Toolbox (emilpaulitz/PCM): starch degradation
Organism: an organism or community that the file does not name
16 reactions and 9 genes.

reaction | equation | compartment | EC | gene rule | PMID
DPE11_h: disproportionating enzyme | 2 Starch, X+3 glucose units => Glucose + Starch, X+5 glucose units | chloroplast | 2.4.1.25 | ATN13_5G63700 | -
bAMY1_h_EXP_1: amylase | H2O, water + Starch, X+5 glucose units => Maltose + Starch, X+3 glucose units | chloroplast | 3.2.1.1, 3.2.1.2 | At2g32290 and ATN13_1G62640 | -
DPE12_h: disproportionating enzyme | Maltose + Starch, X+1 glucose units => Glucose + Starch, X+2 glucose units | chloroplast | 2.4.1.25 | ATN13_5G63700 | -
DPE13_h: disproportionating enzyme | Maltose + Starch, X+2 glucose units => Glucose + Starch, X+3 glucose units | chloroplast | 2.4.1.25 | ATN13_5G63700 | -
bAMY2_h_EXP_1: amylase | H2O, water + Starch, X+3 glucose units => Maltose + Starch, X+1 glucose units | chloroplast | 3.2.1.1, 3.2.1.2 | At2g32290 and ATN13_1G62640 | -
bAMY2_h_EXP_2: amylase | H2O, water + Starch, X+3 glucose units => Maltose + Starch, X+1 glucose units | chloroplast | 3.2.1.1, 3.2.1.2 | At4g15210 and ATN13_1G62640 | -
bAMY2_h_EXP_3: amylase | H2O, water + Starch, X+3 glucose units => Maltose + Starch, X+1 glucose units | chloroplast | 3.2.1.1, 3.2.1.2 | At4g17090 and ATN13_1G62640 | -
bAMY2_h_EXP_4: amylase | H2O, water + Starch, X+3 glucose units => Maltose + Starch, X+1 glucose units | chloroplast | 3.2.1.1, 3.2.1.2 | At5g18670 and ATN13_1G62640 | -
bAMY2_h_EXP_5: amylase | H2O, water + Starch, X+3 glucose units => Maltose + Starch, X+1 glucose units | chloroplast | 3.2.1.1, 3.2.1.2 | ATN13_1G62640 and ATN13_3G33180 | -
bAMY2_h_EXP_6: amylase | H2O, water + Starch, X+3 glucose units => Maltose + Starch, X+1 glucose units | chloroplast | 3.2.1.1, 3.2.1.2 | ATN13_1G62640 and ATN13_4G10570 | -
StP1_h: (starch) phosphorylase | Orthophosphate + Starch, X+2 glucose units => Glucose 1-phosphate + Starch, X+1 glucose units | chloroplast | 3.2.1.1, 2.4.1.1 | At3g46970 and ATN13_1G62640 | -
bAMY1_h_EXP_2: amylase | H2O, water + Starch, X+5 glucose units => Maltose + Starch, X+3 glucose units | chloroplast | 3.2.1.1, 3.2.1.2 | At4g15210 and ATN13_1G62640 | -
bAMY1_h_EXP_3: amylase | H2O, water + Starch, X+5 glucose units => Maltose + Starch, X+3 glucose units | chloroplast | 3.2.1.1, 3.2.1.2 | At4g17090 and ATN13_1G62640 | -
bAMY1_h_EXP_4: amylase | H2O, water + Starch, X+5 glucose units => Maltose + Starch, X+3 glucose units | chloroplast | 3.2.1.1, 3.2.1.2 | At5g18670 and ATN13_1G62640 | -
bAMY1_h_EXP_5: amylase | H2O, water + Starch, X+5 glucose units => Maltose + Starch, X+3 glucose units | chloroplast | 3.2.1.1, 3.2.1.2 | ATN13_1G62640 and ATN13_3G33180 | -
bAMY1_h_EXP_6: amylase | H2O, water + Starch, X+5 glucose units => Maltose + Starch, X+3 glucose units | chloroplast | 3.2.1.1, 3.2.1.2 | ATN13_1G62640 and ATN13_4G10570 | -